Pentose and glucuronate interconversions in Variovorax paradoxus EPS
Subsystem of KBase model GCF_000184745.1, a genome-scale metabolic model of Variovorax paradoxus EPS. It holds 9 reactions and 12 genes.
The model file names no subsystems; reactions are grouped by the subsystem or pathway that their identifiers have in BiGG, VMH, KEGG or MetaCyc, so a group may be only a fragment of its pathway.

1. D-arabinitol:NAD 4-oxidoreductase, EC 1.1.1.11
   NAD + D-Lyxitol <-> NADH + H+ + D-Lyxulose  (cytosol)
   Genes: VARPA_RS05955

2. Xylitol:NAD+ 2-oxidoreductase (D-xylulose-forming), EC 1.1.1.9
   NAD + Xylitol <-> NADH + H+ + D-Lyxulose  (cytosol)
   Genes: VARPA_RS01780 and VARPA_RS20290

3. ATP:D-xylulose 5-phosphotransferase, EC 2.7.1.17
   ATP + D-Lyxulose <-> ADP + H+ + D-Xylulose5-phosphate  (cytosol)
   Genes: VARPA_RS01775 and VARPA_RS05980

4. L-ribulose-5-phosphate 4-epimerase, EC 5.1.3.4
   L-ribulose-5-phosphate <-> D-Xylulose5-phosphate  (cytosol)
   Genes: VARPA_RS13295

5. ATP:D-ribulose 5-phosphotransferase, EC 2.7.1.16, 2.7.1.47
   ATP + D-Ribulose <-> ADP + H+ + D-Ribulose5-phosphate  (cytosol)
   Genes: VARPA_RS13290

6. UTP:alpha-D-glucose-1-phosphate uridylyltransferase, EC 2.7.7.9
   UTP + Glucose-1-phosphate <-> PPi + UDP-glucose  (cytosol)
   Genes: VARPA_RS07000

7. D-Xylonate hydro-lyase, EC 4.2.1.82
   D-Xylonate -> H2O + 2-Dehydro-3-deoxy-D-xylonate  (cytosol)
   Genes: VARPA_RS26835

8. ATP:L-ribulose 5-phosphotransferase, EC 2.7.1.16
   ATP + L-Ribulose <-> ADP + H+ + L-ribulose-5-phosphate  (cytosol)
   Genes: VARPA_RS13290

9. 2,5-dioxopentanoate:NADP+ 5-oxidoreductase, EC 1.2.1.26, 1.2.1.3
   H2O + NADP + 2,5-Dioxopentanoate -> NADPH + 2-Oxoglutarate + 2 H+  (cytosol)
   Genes: VARPA_RS09560 and VARPA_RS22625 and VARPA_RS05545

Genes: VARPA_RS05955, VARPA_RS01780, VARPA_RS20290, VARPA_RS01775, VARPA_RS05980, VARPA_RS13295, VARPA_RS13290, VARPA_RS07000, VARPA_RS26835, VARPA_RS09560, VARPA_RS22625, VARPA_RS05545